BUTANOATE METABOLISM in an organism or community that the file does not name
Subsystem of AUG15_reduced_model_CF_WT_P4_Bio143 (LewisLabUCSD/iCHO3K), a genome-scale metabolic model of an organism or community that the file does not name. It holds 5 reactions and 10 genes.

reaction | equation | compartment | EC | gene rule | PMID
Butanoyl-CoA:oxygen 2-oxidoreductase | flavin adenine dinucleotide oxidized + butanoyl-coa → flavin adenine dinucleotide reduced + crotonoyl-coa | mitochondrion | 1.3.3.6, 1.3.8.1, 1.3.8.7 | Acads or Acadm or Acadsb or Acad11 or Acad9 | -
3-hydroxybutyryl-CoA dehydratase, mitochondrial | h2o + crotonoyl-coa ⇌ (r)-3-hydroxybutanoyl-coa(4-) | mitochondrion | 4.2.1.55 | Echdc2 | -
(R)-3-Hydroxybutanoate:NAD+ oxidoreductase | nicotinamide adenine dinucleotide + (r)-3-hydroxybutanoate ⇌ proton + nicotinamide adenine dinucleotide - reduced + acetoacetate | mitochondrion | 1.1.1.30 | Bdh1 or Bdh1 | -
2-Hydroxyglutarate:(acceptor) 2-oxidoreductase | flavin adenine dinucleotide oxidized + 2-hydroxyglutarate → 2-oxoglutarate + flavin adenine dinucleotide reduced | mitochondrion | 1.1.99.2 | L2hgdh or D2hgdh | -
HMR_0719 | proton + nicotinamide adenine dinucleotide - reduced + 2-oxoglutarate → nicotinamide adenine dinucleotide + 2-hydroxyglutarate | cytosol | - | Phgdh | -

Genes: Acads, Acadm, Acadsb, Acad11, Acad9, Echdc2, Bdh1, L2hgdh, D2hgdh, Phgdh